folate transformations I in Lactobacillus ultunensis DSM 16047
Subsystem of Generated by homology with MetaCyc database (JunGeng/Microbiota-D3), a genome-scale metabolic model of Lactobacillus ultunensis DSM 16047. It holds 4 reactions and 3 genes.

- L-serine + H4PteGlun <=> glycine + (-)CH2H4folate + H2O in the system. serine hydroxymethyltransferase;5,10-methylenetetrahydrofolate:glycine hydroxymethyltransferase (EC 2.1.2.1), encoded by WP_007126763.1.
- (-)CH2H4folate + NADP+ <=> 5-10-METHENYL-THF-GLU-N + NADPH in the system. NADP-dependent methylene tetrahydrofolate dehydrogenase;NADP+-dependent methylenetetrahydrofolate dehydrogenase;NADP-dependent methylenetetrahydrofolate dehydrogenase;5,10-methylenetetrahydrofolate:NADP+ oxidoreductase (EC 1.5.1.5), encoded by WP_007125349.1.
- 5-10-METHENYL-THF-GLU-N + H2O <=> FORMYL-THF-GLU-N + H+ in the system. methenyl tetrahydrofolate cyclohydrolase;methenyltetrahydrofolate cyclohydrolase;5,10-methenyltetrahydrofolate 5-hydrolase (decyclizing);5,10-methenyl-tetrahydropteroyl-[gamma-Glu] 5-hydrolase (decyclizing) (EC 3.5.4.9), encoded by WP_007125349.1.
- ATP + formate + H4PteGlun <=> ADP + FORMYL-THF-GLU-N + phosphate in the system. formate--tetrahydrofolate ligase;formate:tetrahydrofolate ligase;formyltetrahydrofolate synthetase;formate:tetrahydropteroylpolyglutamate ligase;formate-tetrahydrofolate ligase (EC 6.3.4.3), encoded by WP_007126222.1.